Cardiolipin Biosynthesis CL(14:0/16:1(9Z)/20:5(5Z,8Z,11Z,14Z,17Z)/20:4(5Z,8Z,11Z,14Z)) (SMP0200256, PW201949)

Organism: Homo sapiens
Category: Metabolic

Description
Cardiolipin (CL) is an important component of the inner mitochondrial membrane where it constitutes about 20% of the total lipid composition. It is essential for the optimal function of numerous enzymes that are involved in mitochondrial energy metabolism (Wikipedia). Cardiolipin biosynthesis occurs mainly in the mitochondria, but there also exists an alternative synthesis route for CDP-diacylglycerol that takes place in the endoplasmic reticulum. This second route may supplement this pathway. All membrane-localized enzymes are coloured dark green in the image. First, dihydroxyacetone phosphate (or glycerone phosphate) from glycolysis is used by the cytosolic enzyme glycerol-3-phosphate dehydrogenase [NAD(+)] to synthesize sn-glycerol 3-phosphate. Second, the mitochondrial outer membrane enzyme glycerol-3-phosphate acyltransferase esterifies an acyl-group to the sn-1 position of sn-glycerol 3-phosphate to form 1-acyl-sn-glycerol 3-phosphate (lysophosphatidic acid or LPA). Third, the enzyme 1-acyl-sn-glycerol-3-phosphate acyltransferase converts LPA into phosphatidic acid (PA or 1,2-diacyl-sn-glycerol 3-phosphate) by esterifying an acyl-group to the sn-2 position of the glycerol backbone. PA is then transferred to the inner mitochondrial membrane to continue cardiolipin synthesis. Fourth, magnesium-dependent phosphatidate cytidylyltransferase catalyzes the conversion of PA into CDP-diacylglycerol. Fifth, CDP-diacylglycerol--glycerol-3-phosphate 3-phosphatidyltransferase synthesizes phosphatidylglycerophosphate (PGP). Sixth, phosphatidylglycerophosphatase and protein-tyrosine phosphatase dephosphorylates PGP to form phosphatidylglycerol (PG). Last, cardiolipin synthase catalyzes the synthesis of cardiolipin by transferring a phosphatidyl group from a second CDP-diacylglycerol to PG. It requires a divalent metal cation cofactor.

Proteins
Glycerol-3-phosphate dehydrogenase [NAD(+)], cytoplasmic (GPD1, P21695); 1-Acyl-sn-glycerol-3-phosphate acyltransferase epsilon (AGPAT5, Q9NUQ2); Phosphatidate cytidylyltransferase 2 (CDS2, O95674); CDP-diacylglycerol--glycerol-3-phosphate 3-phosphatidyltransferase, mitochondrial (PGS1, Q32NB8); Phosphatidylglycerophosphatase and protein-tyrosine phosphatase 1 (PTPMT1, Q8WUK0); Cardiolipin synthase (CRLS1, Q9UJA2); Glycerol-3-phosphate acyltransferase

Genes in the diagram
GPAM

Metabolites
CDP-DG(14:0/16:1(9Z)); Coenzyme A; Cytidine monophosphate; Cytidine triphosphate; Dihydroxyacetone phosphate; Glycerol 3-phosphate; Hydrogen Ion; LysoPA(14:0/0:0); NAD; NADH; PA(14:0/16:1(9Z)); Palmitoleyl-CoA; PG(16:0/16:0); PGP(14:0/16:1(9Z)); Phosphate; Pyrophosphate; Tetradecanoyl-CoA ; Water

Reactions among these elements
1. Dihydroxyacetone phosphate + NADH => Glycerol 3-phosphate + NAD; enzyme: Glycerol-3-phosphate dehydrogenase [NAD(+)], cytoplasmic (GPD1)
2. CDP-DG(14:0/16:1(9Z)) + Glycerol 3-phosphate => PGP(14:0/16:1(9Z)) + Cytidine monophosphate; enzyme: CDP-diacylglycerol--glycerol-3-phosphate 3-phosphatidyltransferase, mitochondrial
3. Tetradecanoyl-CoA  + Glycerol 3-phosphate => Coenzyme A + LysoPA(14:0/0:0); enzyme: Glycerol-3-phosphate acyltransferase (GPAM), glycerol-3-phosphate acyltransferase
4. LysoPA(14:0/0:0) + Palmitoleyl-CoA => Coenzyme A + PA(14:0/16:1(9Z)); enzyme: 1-Acyl-sn-glycerol-3-phosphate acyltransferase epsilon

References
PMID 16678169, PMID 21173190, PMID 22409430, PMID 18238778, PMID 24549054, PMID 7772607, PMID 14702039, PMID 17974005